Carnobacterium_maltaromaticum_A42_bc86__testmultiplegenomes.RAST.fbamodel (TheMEMOLab/SalmonMicrobialGenomeAtlas_SMGA): Lipopolysaccharide biosynthesis
Organism: Carnobacterium maltaromaticum
16 reactions and 2 genes.
The model file names no subsystems; reactions are grouped by the subsystem or pathway that their identifiers have in BiGG, VMH, KEGG or MetaCyc, so a group may be only a fragment of its pathway.

1. 3 Hydroxytetradecanoly acyl carrier protein UDP N acetyl glucosamine 3 O 3 hydroxytetradecanoyltransferase, EC 2.3.1.129
   UDP-N-acetylglucosamine + H+ + HMA -> UDP-3-O-(beta-hydroxymyristoyl)-N-acetylglucosamine + ACP  (cytosol_0)
   Genes: Carnobacterium_maltaromaticum_A42_bc86__testmultiplegenomes.RAST.CDS.2561 or Carnobacterium_maltaromaticum_A42_bc86__testmultiplegenomes.RAST.CDS.1896

2. UDP 3 O 3R 3 hydroxymyristoyl N acetylglucosamine amidohydrolase, EC 3.5.1.108
   H2O + UDP-3-O-(beta-hydroxymyristoyl)-N-acetylglucosamine -> UDP-3-O-(beta-hydroxymyristoyl)-D-glucosamine + Acetate  (cytosol_0)
   Genes: unknown gene

3. 3R 3 hydroxymyristoyl acyl carrier protein UDP 3 O 3R 3 hydroxymyristoyl alpha D glucosamine N acetyltransferase, EC 2.3.1.191
   HMA + UDP-3-O-(beta-hydroxymyristoyl)-D-glucosamine -> UDP-2,3-bis(3-hydroxytetradecanoyl)glucosamine + ACP  (cytosol_0)
   Genes: unknown gene

4. UDP 2 3 bis3R 3 hydroxymyristoyl alpha D glucosamine 2 3 bis3R 3 hydroxymyristoyl beta D glucosaminyl 1 phosphate phosphohydrolase, EC 3.6.1.54
   H2O + UDP-2,3-bis(3-hydroxytetradecanoyl)glucosamine -> Lipid X + UMP + 2 H+  (cytosol_0)
   Genes: unknown gene

5. UDP 2 3 bis3 hydroxytetradecanoylglucosamine 2 3 bis 3 hydroxytetradecanoyl alpha D glucosaminyl 1 phosphate 2 3 bis3 hydroxytetradecanoyl glucosaminyltransferase, EC 2.4.1.182
   Lipid X + UDP-2,3-bis(3-hydroxytetradecanoyl)glucosamine -> UDP + Lipid A disaccharide  (cytosol_0)
   Genes: unknown gene

6. ATP 2 3 2 3 tetrakis3 hydroxytetradecanoyl D glucosaminyl beta D 1 6 glucosaminyl alpha phosphate 4 O phosphotransferase, EC 2.7.1.130
   Lipid A disaccharide + ATP -> ADP + H+ + Lipid IV(A)  (cytosol_0)
   Genes: unknown gene

7. CMP 3 deoxy D manno oct 2 ulosonate lipid IVA 3 deoxy D manno oct 2 ulosonate transferase, EC 2.4.99.12
   Lipid IV(A) + CMP-KDO -> CMP + KDO-lipid IV(A) + H+  (cytosol_0)
   Genes: unknown gene

8. CMP 3 deoxy D manno oct 2 ulosonate KDO lipid IVA 3 deoxy D manno oct 2 ulosonate transferase, EC 2.4.99.13
   CMP-KDO + KDO-lipid IV(A) -> H+ + kdo2-lipid iva + CMP  (cytosol_0)
   Genes: unknown gene

9. Endotoxin Synthesis (lauroyl transferase), EC 2.3.1.-, 2.3.1.241
   Dodecanoyl-ACP + kdo2-lipid iva -> Lauroyl-KDO2-lipid IV(A) + ACP  (cytosol_0)
   Genes: unknown gene

10. Endotoxin Synthesis (myristoyl transferase), EC 2.3.1.-
   Myristoyl-ACP + Lauroyl-KDO2-lipid IV(A) -> ACP + kdo2-lipid a  (cytosol_0)
   Genes: unknown gene

11. D glycero beta D manno heptose 7 phosphate aldose ketose isomerase, EC 5.3.1.28
   Sedoheptulose7-phosphate -> D-Glycero-D-manno-heptose7-phosphate  (cytosol_0)
   Genes: unknown gene

12. ATP D glycero beta D manno heptose 7 phosphate 1 phosphotransferase, EC 2.7.1.167
   D-Glycero-D-manno-heptose7-phosphate + ATP -> D-Glycero-D-manno-heptose1-7-bisphosphate + H+ + ADP  (cytosol_0)
   Genes: unknown gene

13. D glycero beta D manno heptose 1 7 bisphosphate 7 phosphohydrolase, EC 3.1.3.82
   H2O + D-Glycero-D-manno-heptose1-7-bisphosphate -> Phosphate + D-Glycero-D-manno-heptose1-phosphate  (cytosol_0)
   Genes: unknown gene

14. ATP D glycero beta D manno heptose 1 phosphate adenylyltransferase, EC 2.7.7.70
   ATP + D-Glycero-D-manno-heptose1-phosphate -> PPi + ADP-D-glycero-D-manno-heptose  (cytosol_0)
   Genes: unknown gene

15. ADP-D-glycero-D-manno-heptose 6-epimerase, EC 5.1.3.20
   ADP-D-glycero-D-manno-heptose -> ADP-L-glycero-D-manno-heptose  (cytosol_0)
   Genes: unknown gene

16. CTP:3-deoxy-D-manno-octulosonate cytidylyltransferase, EC 2.7.7.38
   KDO + CTP -> PPi + CMP-KDO + H+  (cytosol_0)
   Genes: unknown gene